# 2-Oxocarboxylic acid metabolism - Corynebacterium axilliensis
KEGG pathway caxi01210
Organism: Corynebacterium axilliensis (Prokaryotes > Bacteria > Actinomycetota > Corynebacterium)
Derived from the reference map by orthology, which does not show that the pathway is active here.
Only part of this genome's gene assignments is listed here.
Class: Pathway map

2-Oxocarboxylic acids, also called 2-oxo acids and alpha-keto acids, are the most elementary set of metabolites that includes pyruvate (2-oxopropanoate), 2-oxobutanoate, oxaloacetate (2-oxosuccinate) and 2-oxoglutarate. This diagram illustrates the architecture of chain extension and modification reaction modules for 2-oxocarboxylic acids. The chain extension module RM001 is a tricarboxylic pathway where acetyl-CoA derived carbon is used to extend the chain length by one. The chain modification modules RM002 (including RM032) and RM033, together with a reductive amination step (RC00006 or RC00036), generate basic and branched-chain amino acids, respectively. The modification module RM030 is used in the biosynthesis of glucosinolates, a class of plant secondary metabolites, for conversion to oxime followed by addition of thio-glucose moiety. Furthermore, the chain extension from 2-oxoadipate to 2-oxosuberate is followed by coenzyme B biosynthesis in methonogenic archaea.

Reactions
N-Acetyl-L-glutamate => N-Acetyl-L-glutamate 5-phosphate. ATP + N-Acetyl-L-glutamate <=> ADP + N-Acetyl-L-glutamate 5-phosphate (R02649, EC 2.7.2.8). Catalysed by acetylglutamate kinase: argB (ACKFR8_03130).
2-Oxoglutarate => Succinyl-CoA. 2-Oxoglutarate + CoA + NAD+ <=> Succinyl-CoA + CO2 + NADH + H+ (R08549, EC 1.2.1.105). Catalysed by dihydrolipoyl dehydrogenase: lpdA (ACKFR8_10275).
2-Oxoadipate => Glutaryl-CoA. 2-Oxoadipate + CoA + NAD+ <=> Glutaryl-CoA + CO2 + NADH + H+ (R01933, EC 1.2.1.-). Catalysed by dihydrolipoyl dehydrogenase: lpdA.
Pyruvate => Acetyl-CoA. Pyruvate + CoA + NAD+ <=> Acetyl-CoA + CO2 + NADH + H+ (R00209, EC 1.2.1.104). Catalysed by dihydrolipoyl dehydrogenase: lpdA.
3-Methyl-2-oxobutanoic acid => 2-Methylpropanoyl-CoA. 3-Methyl-2-oxobutanoic acid + CoA + NAD+ <=> 2-Methylpropanoyl-CoA + CO2 + NADH + H+ (R01210, EC 1.2.1.25). Catalysed by dihydrolipoyl dehydrogenase: lpdA.
(S)-3-Methyl-2-oxopentanoic acid => (S)-2-Methylbutanoyl-CoA. (S)-3-Methyl-2-oxopentanoic acid + CoA + NAD+ <=> (S)-2-Methylbutanoyl-CoA + CO2 + NADH + H+ (R03171, EC 1.2.1.25). Catalysed by dihydrolipoyl dehydrogenase: lpdA.
4-Methyl-2-oxopentanoate => 3-Methylbutanoyl-CoA. 4-Methyl-2-oxopentanoate + CoA + NAD+ <=> 3-Methylbutanoyl-CoA + CO2 + NADH + H+ (R01651, EC 1.2.1.25). Catalysed by dihydrolipoyl dehydrogenase: lpdA.
